AGORA2 Lactobacillus kunkeei EFB6: Vitamin B12 metabolism
Organism: Lactobacillus kunkeei EFB6
7 reactions and 1 gene.
Reactions are grouped by the subsystem they have in other AGORA2 strains.

1. adenosylcobinamide amidohydrolase, EC 3.5.1.90
   adenosyl-cobyric acid + 1-Aminopropan-2-ol ⇌ Adenosyl cobinamide + H2O  (cytoplasm)
   Genes: LAKU_RS02150

2. Adenosyl cobinamide kinase, EC 2.7.1.156
   Adenosyl cobinamide + ATP → Adenosyl cobinamide phosphate + ADP + H+  (cytoplasm)

3. Adenosyl cobinamide phosphate guanyltransferase, EC 2.7.1.156
   Adenosyl cobinamide phosphate + GTP + H+ → Adenosine-GDP-cobinamide + Diphosphate  (cytoplasm)

4. Adenosylcobalamin 5-phosphate synthase, EC 3.1.3.73
   Adenosine-GDP-cobinamide + N1-(alpha-D-ribosyl)-5,6-dimethylbenzimidazole → Adenosylcobalamin + GMP + H+  (cytoplasm)

5. Cobinamide adenyltransferase, EC 2.5.1.17
   ATP + Cobinamide + H+ ⇌ Adenosyl cobinamide + triphosphate(5-)  (cytoplasm)

6. Oxygen Independent coproporphyrinogen-III oxidase, EC 1.3.99.22
   2 S-Adenosyl-L-methionine + Coproporphyrinogen III → 2 CO2 + 2 5-Deoxyadenosine + 2 L-methionine + Protoporphyrinogen IX  (cytoplasm)

7. alpha-ribazole 5-phosphate phosphatase, EC 3.1.3.-
   N1-(5-Phospho-alpha-D-ribosyl)-5,6-dimethylbenzimidazole + H2O → phosphate + N1-(alpha-D-ribosyl)-5,6-dimethylbenzimidazole  (cytoplasm)